One subsystem of BbovisT2Bo (maureencarey/paradigm), a genome-scale metabolic model of an organism or community that the file does not name: 5 reactions and 1 gene.
The model file names no subsystems; reactions are grouped by the subsystem or pathway that their identifiers have in BiGG, VMH, KEGG or MetaCyc, so a group may be only a fragment of its pathway.

1. Rhodopsin retinyltransferase (spontaneous)
   2 H+ [cytoplasm] + 11-cis-Retinal [cytoplasm] → H2O [cytoplasm] + Rhodopsin [eyespot]
   Genes: BBOV_I000770-t26_1-p1
   KEGG R02904; MetaNetX MNXR104029

2. Rhodopsin photoisomerase (spontaneous, light-requiring)
   1.6 Photon (451 to 526 nm, blue/green) + Rhodopsin → Bathorhodopsin  (eyespot)
   Genes: BBOV_I000770-t26_1-p1
   MetaNetX MNXR104028

3. Bathorhodopsin isomerase (spontaneous)
   Bathorhodopsin → Lumirhodopsin  (eyespot)
   Genes: BBOV_I000770-t26_1-p1
   KEGG R05041; MetaNetX MNXR96214

4. Lumirhodopsin isomerase (spontaneous)
   Lumirhodopsin → Metarhodopsin  (eyespot)
   Genes: BBOV_I000770-t26_1-p1
   KEGG R06194; MetaNetX MNXR101252

5. Metarhodopsin hydrolase (spontaneous)
   H2O [cytoplasm] + Metarhodopsin [eyespot] → 2 H+ [cytoplasm] + All-trans-Retinal [cytoplasm]
   Genes: BBOV_I000770-t26_1-p1
   KEGG R02127; MetaNetX MNXR101470

Subsystem: Retinol metabolism